One subsystem of 1338 (emmaatlls/git_repository_emma), a genome-scale metabolic model of an organism or community that the file does not name: 8 reactions and 11 genes.
The model file names no subsystems; reactions are grouped by the subsystem or pathway that their identifiers have in BiGG, VMH, KEGG or MetaCyc, so a group may be only a fragment of its pathway.

reaction | equation | compartment | EC | gene rule | PMID
Alanine racemase | L-Alanine <=> D-Alanine | cytosol | 5.1.1.1 | JHFHOD_03387 or JHFHOD_04684 | -
D-Amino acid dehydrogenase | D-Alanine + FAD + H2O => FADH2 + Ammonium + Pyruvate | cytosol | 1.4.99.1 | JHFHOD_00643 | -
L-alanine transaminase | 2-Oxoglutarate + L-Alanine <=> L-Glutamate + Pyruvate | cytosol | 2.6.1.2 | JHFHOD_01820 or JHFHOD_02101 | -
Aspartate transaminase | 2-Oxoglutarate + L-Aspartate <=> L-Glutamate + Oxaloacetate | cytosol | 2.6.1.1 | JHFHOD_02101 or JHFHOD_02938 or JHFHOD_04720 | -
L-asparaginase | L-Asparagine + H2O => L-Aspartate + Ammonium | periplasm | 3.5.1.1, 3.5.1.38, 3.5.5.4 | JHFHOD_03374 | -
L-asparaginase | L-Asparagine + H2O => L-Aspartate + Ammonium | cytosol | 3.5.1.1, 3.5.1.38, 3.5.5.4 | JHFHOD_02171 or JHFHOD_03374 | -
Asparagine synthase (glutamine-hydrolysing) | L-Aspartate + ATP + L-Glutamine + H2O => AMP + L-Asparagine + L-Glutamate + H+ + Diphosphate | cytosol | 6.3.5.4 | JHFHOD_04997 | -
L-aspartate oxidase | L-Aspartate + H2O + O2 => Hydrogen peroxide + Ammonium + Oxaloacetate | cytosol | 1.4.3.16, 1.4.3.2 | JHFHOD_03568 | -

Genes: JHFHOD_03387, JHFHOD_04684, JHFHOD_01820, JHFHOD_02101, JHFHOD_02171, JHFHOD_03374, JHFHOD_04997, JHFHOD_03568, JHFHOD_02938, JHFHOD_04720, JHFHOD_00643

Subsystem: Alanine and Aspartate Metabolism